ecModel_batch (SysBioChalmers/EnzymeConstrained_humanModels): Leukotriene metabolism (part 5 of 5)
Organism: Homo sapiens
883 reactions and 111 genes.

730. (arm)
   5-oxo-6-trans-LTB4 + H+ + NADPH => pmet_HMR_1152  (peroxisome)
   Genes: CYP1B1 or CYP2U1 or CYP2S1 or CYP3A7-CYP3A51P

731. (No1)
   2.1786e-05 prot_Q16678 [extracellular] + pmet_HMR_1152 [peroxisome] => 6,7-dihydro-5-oxo-LTB4 [peroxisome] + NADP+ [peroxisome]
   Genes: CYP1B1

732. (arm)
   6,7-dihydro-5-oxo-LTB4 + H+ + NADPH => pmet_HMR_1156  (peroxisome)
   Genes: CYP1B1 or CYP2U1 or CYP2S1 or CYP3A7-CYP3A51P

733. (No1)
   2.1786e-05 prot_Q16678 [extracellular] + pmet_HMR_1156 [peroxisome] => 6,7-dihydro-LTB4 [peroxisome] + NADP+ [peroxisome]
   Genes: CYP1B1

734. (reversible) (arm)
   6,7-dihydro-LTB4 + NADP+ => pmet_HMR_1156_REV  (peroxisome)
   Genes: CYP1B1 or CYP2U1 or CYP2S1 or CYP3A7-CYP3A51P

735. (reversible) (No1)
   2.2694e-06 prot_Q16678 [extracellular] + pmet_HMR_1156_REV [peroxisome] => 6,7-dihydro-5-oxo-LTB4 [peroxisome] + H+ [peroxisome] + NADPH [peroxisome]
   Genes: CYP1B1

736. (reversible) (arm)
   6,7-dihydro-5-oxo-LTB4 + NADP+ => pmet_HMR_1152_REV  (peroxisome)
   Genes: CYP1B1 or CYP2U1 or CYP2S1 or CYP3A7-CYP3A51P

737. (reversible) (No1)
   2.2694e-06 prot_Q16678 [extracellular] + pmet_HMR_1152_REV [peroxisome] => 5-oxo-6-trans-LTB4 [peroxisome] + H+ [peroxisome] + NADPH [peroxisome]
   Genes: CYP1B1

738. (reversible) (No2)
   2.2694e-06 prot_Q7Z449 [extracellular] + pmet_HMR_1152_REV [peroxisome] => 5-oxo-6-trans-LTB4 [peroxisome] + H+ [peroxisome] + NADPH [peroxisome]
   Genes: CYP2U1

739. (reversible) (No3)
   2.2694e-06 prot_Q96SQ9 [extracellular] + pmet_HMR_1152_REV [peroxisome] => 5-oxo-6-trans-LTB4 [peroxisome] + H+ [peroxisome] + NADPH [peroxisome]
   Genes: CYP2S1

740. (reversible) (arm)
   6,7-dihydro-5-oxo-LTB4 + ATP + CoA => pmet_HMR_1160_REV  (peroxisome)
   Genes: ACSL4 or ACSL3 or ACSL1

741. (reversible) (No1)
   0.0095785 prot_O60488 [extracellular] + pmet_HMR_1160_REV [peroxisome] => 5-oxo-12(R)-hydroxy-eicosa-(8E,10E,14Z)-trienoyl-CoA [peroxisome] + AMP [peroxisome] + PPi [peroxisome]
   Genes: ACSL4

742. (arm)
   5-oxo-12(R)-hydroxy-eicosa-(8E,10E,14Z)-trienoyl-CoA + AMP + PPi => pmet_HMR_1160  (peroxisome)
   Genes: ACSL4 or ACSL3 or ACSL1

743. (No1)
   0.00023148 prot_O60488 [extracellular] + pmet_HMR_1160 [peroxisome] => 6,7-dihydro-5-oxo-LTB4 [peroxisome] + ATP [peroxisome] + CoA [peroxisome]
   Genes: ACSL4

744. (No2)
   0.00023148 prot_O95573 [extracellular] + pmet_HMR_1160 [peroxisome] => 6,7-dihydro-5-oxo-LTB4 [peroxisome] + ATP [peroxisome] + CoA [peroxisome]
   Genes: ACSL3

745. (No3)
   0.00023148 prot_P33121 [extracellular] + pmet_HMR_1160 [peroxisome] => 6,7-dihydro-5-oxo-LTB4 [peroxisome] + ATP [peroxisome] + CoA [peroxisome]
   Genes: ACSL1

746. (arm)
   5-oxo-12(R)-hydroxy-eicosa-(8E,10E,14Z)-trienoyl-CoA + O2 => pmet_HMR_1162  (peroxisome)
   Genes: ACOX3 or ACOX1

747. (No1)
   12.8601 prot_O15254 [extracellular] + pmet_HMR_1162 [peroxisome] => 5-oxo-12(R)-hydroxy-eicosa-(2E,8E,10E,14Z)-tetraenoyl-CoA [peroxisome] + H2O2 [peroxisome]
   Genes: ACOX3

748. (No1)
   5-oxo-12(R)-hydroxy-eicosa-(2E,8E,10E,14Z)-tetraenoyl-CoA [peroxisome] + H2O [peroxisome] + 1.5288e-07 prot_P40939 [extracellular] + 1.5288e-07 prot_Q08426 [extracellular] + 1.5288e-07 prot_O75521 [extracellular] + 1.5288e-07 prot_P42126 [extracellular] => 3(S),12(R)-dihydroxy-5-oxo-eicosa-(8E,10E,14Z)-trienoyl-CoA [peroxisome]
   Genes: HADHA and EHHADH and ECI1 and ECI2

749. (No1)
   3(S),12(R)-dihydroxy-5-oxo-eicosa-(8E,10E,14Z)-trienoyl-CoA [peroxisome] + NAD+ [peroxisome] + 1.5288e-07 prot_Q08426 [extracellular] + 1.5288e-07 prot_P09110 [extracellular] + 1.5288e-07 prot_P51659 [extracellular] => 3,5-dioxo-12(R)-hydroxy-eicosa-(8E,10E,14Z)-trienoyl-CoA [peroxisome] + H+ [peroxisome] + NADH [peroxisome]
   Genes: ACAA1 and EHHADH and HSD17B4

750. (No1)
   3,5-dioxo-12(R)-hydroxy-eicosa-(8E,10E,14Z)-trienoyl-CoA [peroxisome] + CoA [peroxisome] + 1.8769e-05 prot_P09110 [extracellular] + 1.8769e-05 prot_Q9ULV0 [extracellular] => 3-oxo-10(R)-hydroxy-octadeca-(6E,8E,12Z)-trienoyl-CoA [peroxisome] + acetyl-CoA [peroxisome]
   Genes: ACAA1 and MYO5B

751. (arm)
   3-oxo-10(R)-hydroxy-octadeca-(6E,8E,12Z)-trienoyl-CoA + H2O => pmet_HMR_1171  (peroxisome)
   Genes: ACOT7 or ACOT2 or ACOT1

752. (No1)
   8.4175e-07 prot_O00154 [extracellular] + pmet_HMR_1171 [peroxisome] => 3-oxo-10(R)-hydroxy-octadeca-(6E,8E,12Z)-trienoate [peroxisome] + CoA [peroxisome] + H+ [peroxisome]
   Genes: ACOT7

753. (No2)
   8.4175e-07 prot_P49753 [extracellular] + pmet_HMR_1171 [peroxisome] => 3-oxo-10(R)-hydroxy-octadeca-(6E,8E,12Z)-trienoate [peroxisome] + CoA [peroxisome] + H+ [peroxisome]
   Genes: ACOT2

754. (No3)
   8.4175e-07 prot_Q86TX2 [extracellular] + pmet_HMR_1171 [peroxisome] => 3-oxo-10(R)-hydroxy-octadeca-(6E,8E,12Z)-trienoate [peroxisome] + CoA [peroxisome] + H+ [peroxisome]
   Genes: ACOT1

755. (No2)
   12.8601 prot_Q15067 [extracellular] + pmet_HMR_1162 [peroxisome] => 5-oxo-12(R)-hydroxy-eicosa-(2E,8E,10E,14Z)-tetraenoyl-CoA [peroxisome] + H2O2 [peroxisome]
   Genes: ACOX1

756. (reversible) (No2)
   0.0095785 prot_O95573 [extracellular] + pmet_HMR_1160_REV [peroxisome] => 5-oxo-12(R)-hydroxy-eicosa-(8E,10E,14Z)-trienoyl-CoA [peroxisome] + AMP [peroxisome] + PPi [peroxisome]
   Genes: ACSL3

757. (reversible) (No3)
   0.0095785 prot_P33121 [extracellular] + pmet_HMR_1160_REV [peroxisome] => 5-oxo-12(R)-hydroxy-eicosa-(8E,10E,14Z)-trienoyl-CoA [peroxisome] + AMP [peroxisome] + PPi [peroxisome]
   Genes: ACSL1

758. (reversible) (No2)
   2.2694e-06 prot_Q7Z449 [extracellular] + pmet_HMR_1156_REV [peroxisome] => 6,7-dihydro-5-oxo-LTB4 [peroxisome] + H+ [peroxisome] + NADPH [peroxisome]
   Genes: CYP2U1

759. (reversible) (No3)
   2.2694e-06 prot_Q96SQ9 [extracellular] + pmet_HMR_1156_REV [peroxisome] => 6,7-dihydro-5-oxo-LTB4 [peroxisome] + H+ [peroxisome] + NADPH [peroxisome]
   Genes: CYP2S1

760. (No2)
   2.1786e-05 prot_Q7Z449 [extracellular] + pmet_HMR_1156 [peroxisome] => 6,7-dihydro-LTB4 [peroxisome] + NADP+ [peroxisome]
   Genes: CYP2U1

761. (No3)
   2.1786e-05 prot_Q96SQ9 [extracellular] + pmet_HMR_1156 [peroxisome] => 6,7-dihydro-LTB4 [peroxisome] + NADP+ [peroxisome]
   Genes: CYP2S1

762. (No2)
   2.1786e-05 prot_Q7Z449 [extracellular] + pmet_HMR_1152 [peroxisome] => 6,7-dihydro-5-oxo-LTB4 [peroxisome] + NADP+ [peroxisome]
   Genes: CYP2U1

763. (No3)
   2.1786e-05 prot_Q96SQ9 [extracellular] + pmet_HMR_1152 [peroxisome] => 6,7-dihydro-5-oxo-LTB4 [peroxisome] + NADP+ [peroxisome]
   Genes: CYP2S1

764. (reversible) (No2)
   1.1431e-06 prot_P16152 [extracellular] + pmet_HMR_1148_REV [peroxisome] => 5-oxo-6-trans-LTB4 [peroxisome] + H+ [peroxisome] + NADPH [peroxisome]
   Genes: CBR1

765. (reversible) (No3)
   1.1431e-06 prot_O75828 [extracellular] + pmet_HMR_1148_REV [peroxisome] => 5-oxo-6-trans-LTB4 [peroxisome] + H+ [peroxisome] + NADPH [peroxisome]
   Genes: CBR3

766. (No2)
   1.5518e-06 prot_P16152 [extracellular] + pmet_HMR_1148 [peroxisome] => 6-trans-LTB4 [peroxisome] + NADP+ [peroxisome]
   Genes: CBR1

767. (No3)
   1.5518e-06 prot_O75828 [extracellular] + pmet_HMR_1148 [peroxisome] => 6-trans-LTB4 [peroxisome] + NADP+ [peroxisome]
   Genes: CBR3

768. (arm)
   5-oxo-6-trans-LTB4 + H+ + NADPH => pmet_HMR_1151  (endoplasmic reticulum)
   Genes: CYP1B1 or CYP2U1 or CYP2S1 or CYP3A7-CYP3A51P

769. (No1)
   2.1786e-05 prot_Q16678 [extracellular] + pmet_HMR_1151 [endoplasmic reticulum] => 6,7-dihydro-5-oxo-LTB4 [endoplasmic reticulum] + NADP+ [endoplasmic reticulum]
   Genes: CYP1B1

770. (arm)
   6,7-dihydro-5-oxo-LTB4 + H+ + NADPH => pmet_HMR_1155  (endoplasmic reticulum)
   Genes: CYP1B1 or CYP2U1 or CYP2S1 or CYP3A7-CYP3A51P

771. (No1)
   2.1786e-05 prot_Q16678 [extracellular] + pmet_HMR_1155 [endoplasmic reticulum] => 6,7-dihydro-LTB4 [endoplasmic reticulum] + NADP+ [endoplasmic reticulum]
   Genes: CYP1B1

772. (reversible) (arm)
   6,7-dihydro-LTB4 + NADP+ => pmet_HMR_1155_REV  (endoplasmic reticulum)
   Genes: CYP1B1 or CYP2U1 or CYP2S1 or CYP3A7-CYP3A51P

773. (reversible) (No1)
   2.2694e-06 prot_Q16678 [extracellular] + pmet_HMR_1155_REV [endoplasmic reticulum] => 6,7-dihydro-5-oxo-LTB4 [endoplasmic reticulum] + H+ [endoplasmic reticulum] + NADPH [endoplasmic reticulum]
   Genes: CYP1B1

774. (reversible) (arm)
   6,7-dihydro-5-oxo-LTB4 + NADP+ => pmet_HMR_1151_REV  (endoplasmic reticulum)
   Genes: CYP1B1 or CYP2U1 or CYP2S1 or CYP3A7-CYP3A51P

775. (reversible) (No1)
   2.2694e-06 prot_Q16678 [extracellular] + pmet_HMR_1151_REV [endoplasmic reticulum] => 5-oxo-6-trans-LTB4 [endoplasmic reticulum] + H+ [endoplasmic reticulum] + NADPH [endoplasmic reticulum]
   Genes: CYP1B1

776. (reversible) (No2)
   2.2694e-06 prot_Q7Z449 [extracellular] + pmet_HMR_1151_REV [endoplasmic reticulum] => 5-oxo-6-trans-LTB4 [endoplasmic reticulum] + H+ [endoplasmic reticulum] + NADPH [endoplasmic reticulum]
   Genes: CYP2U1

777. (reversible) (No3)
   2.2694e-06 prot_Q96SQ9 [extracellular] + pmet_HMR_1151_REV [endoplasmic reticulum] => 5-oxo-6-trans-LTB4 [endoplasmic reticulum] + H+ [endoplasmic reticulum] + NADPH [endoplasmic reticulum]
   Genes: CYP2S1

778. (reversible) (arm)
   6,7-dihydro-5-oxo-LTB4 + ATP + CoA => pmet_HMR_1159_REV  (endoplasmic reticulum)
   Genes: ACSL4 or ACSL3 or ACSL1

779. (reversible) (No1)
   0.0095785 prot_O60488 [extracellular] + pmet_HMR_1159_REV [endoplasmic reticulum] => 5-oxo-12(R)-hydroxy-eicosa-(8E,10E,14Z)-trienoyl-CoA [endoplasmic reticulum] + AMP [endoplasmic reticulum] + PPi [endoplasmic reticulum]
   Genes: ACSL4

780. (arm)
   5-oxo-12(R)-hydroxy-eicosa-(8E,10E,14Z)-trienoyl-CoA + AMP + PPi => pmet_HMR_1159  (endoplasmic reticulum)
   Genes: ACSL4 or ACSL3 or ACSL1

781. (No1)
   0.00023148 prot_O60488 [extracellular] + pmet_HMR_1159 [endoplasmic reticulum] => 6,7-dihydro-5-oxo-LTB4 [endoplasmic reticulum] + ATP [endoplasmic reticulum] + CoA [endoplasmic reticulum]
   Genes: ACSL4

782. (No2)
   0.00023148 prot_O95573 [extracellular] + pmet_HMR_1159 [endoplasmic reticulum] => 6,7-dihydro-5-oxo-LTB4 [endoplasmic reticulum] + ATP [endoplasmic reticulum] + CoA [endoplasmic reticulum]
   Genes: ACSL3

783. (No3)
   0.00023148 prot_P33121 [extracellular] + pmet_HMR_1159 [endoplasmic reticulum] => 6,7-dihydro-5-oxo-LTB4 [endoplasmic reticulum] + ATP [endoplasmic reticulum] + CoA [endoplasmic reticulum]
   Genes: ACSL1

784. (reversible) (No2)
   0.0095785 prot_O95573 [extracellular] + pmet_HMR_1159_REV [endoplasmic reticulum] => 5-oxo-12(R)-hydroxy-eicosa-(8E,10E,14Z)-trienoyl-CoA [endoplasmic reticulum] + AMP [endoplasmic reticulum] + PPi [endoplasmic reticulum]
   Genes: ACSL3

785. (reversible) (No3)
   0.0095785 prot_P33121 [extracellular] + pmet_HMR_1159_REV [endoplasmic reticulum] => 5-oxo-12(R)-hydroxy-eicosa-(8E,10E,14Z)-trienoyl-CoA [endoplasmic reticulum] + AMP [endoplasmic reticulum] + PPi [endoplasmic reticulum]
   Genes: ACSL1

786. (reversible) (No2)
   2.2694e-06 prot_Q7Z449 [extracellular] + pmet_HMR_1155_REV [endoplasmic reticulum] => 6,7-dihydro-5-oxo-LTB4 [endoplasmic reticulum] + H+ [endoplasmic reticulum] + NADPH [endoplasmic reticulum]
   Genes: CYP2U1

787. (reversible) (No3)
   2.2694e-06 prot_Q96SQ9 [extracellular] + pmet_HMR_1155_REV [endoplasmic reticulum] => 6,7-dihydro-5-oxo-LTB4 [endoplasmic reticulum] + H+ [endoplasmic reticulum] + NADPH [endoplasmic reticulum]
   Genes: CYP2S1

788. (No2)
   2.1786e-05 prot_Q7Z449 [extracellular] + pmet_HMR_1155 [endoplasmic reticulum] => 6,7-dihydro-LTB4 [endoplasmic reticulum] + NADP+ [endoplasmic reticulum]
   Genes: CYP2U1

789. (No3)
   2.1786e-05 prot_Q96SQ9 [extracellular] + pmet_HMR_1155 [endoplasmic reticulum] => 6,7-dihydro-LTB4 [endoplasmic reticulum] + NADP+ [endoplasmic reticulum]
   Genes: CYP2S1

790. (No2)
   2.1786e-05 prot_Q7Z449 [extracellular] + pmet_HMR_1151 [endoplasmic reticulum] => 6,7-dihydro-5-oxo-LTB4 [endoplasmic reticulum] + NADP+ [endoplasmic reticulum]
   Genes: CYP2U1

791. (No3)
   2.1786e-05 prot_Q96SQ9 [extracellular] + pmet_HMR_1151 [endoplasmic reticulum] => 6,7-dihydro-5-oxo-LTB4 [endoplasmic reticulum] + NADP+ [endoplasmic reticulum]
   Genes: CYP2S1

792. (arm)
   5-oxo-(6E)-12-epi-LTB4 + H+ + NADPH => pmet_HMR_1191  (mitochondria)
   Genes: DHRS4 or CBR1 or CBR3

793. (No1)
   1.5518e-06 prot_Q9BTZ2 [extracellular] + pmet_HMR_1191 [mitochondria] => 6-trans-12-epi-LTB4 [mitochondria] + NADP+ [mitochondria]
   Genes: DHRS4

794. (reversible) (arm)
   6-trans-12-epi-LTB4 + NADP+ => pmet_HMR_1191_REV  (mitochondria)
   Genes: DHRS4 or CBR1 or CBR3

795. (reversible) (No1)
   1.1431e-06 prot_Q9BTZ2 [extracellular] + pmet_HMR_1191_REV [mitochondria] => 5-oxo-(6E)-12-epi-LTB4 [mitochondria] + H+ [mitochondria] + NADPH [mitochondria]
   Genes: DHRS4

796. (arm)
   5-oxo-(6E)-12-epi-LTB4 + H+ + NADPH => pmet_HMR_1194  (mitochondria)
   Genes: CYP1B1 or CYP2U1 or CYP2S1 or CYP3A7-CYP3A51P

797. (No1)
   2.1786e-05 prot_Q16678 [extracellular] + pmet_HMR_1194 [mitochondria] => 6,7-dihydro-5-oxo-12-epi-LTB4 [mitochondria] + NADP+ [mitochondria]
   Genes: CYP1B1

798. (reversible) (arm)
   6,7-dihydro-5-oxo-12-epi-LTB4 + NADP+ => pmet_HMR_1194_REV  (mitochondria)
   Genes: CYP1B1 or CYP2U1 or CYP2S1 or CYP3A7-CYP3A51P

799. (reversible) (No1)
   2.2694e-06 prot_Q16678 [extracellular] + pmet_HMR_1194_REV [mitochondria] => 5-oxo-(6E)-12-epi-LTB4 [mitochondria] + H+ [mitochondria] + NADPH [mitochondria]
   Genes: CYP1B1

800. (reversible) (No2)
   2.2694e-06 prot_Q7Z449 [extracellular] + pmet_HMR_1194_REV [mitochondria] => 5-oxo-(6E)-12-epi-LTB4 [mitochondria] + H+ [mitochondria] + NADPH [mitochondria]
   Genes: CYP2U1

801. (reversible) (No3)
   2.2694e-06 prot_Q96SQ9 [extracellular] + pmet_HMR_1194_REV [mitochondria] => 5-oxo-(6E)-12-epi-LTB4 [mitochondria] + H+ [mitochondria] + NADPH [mitochondria]
   Genes: CYP2S1

802. (reversible) (arm)
   6,7-dihydro-5-oxo-12-epi-LTB4 + ATP + CoA => pmet_HMR_1201_REV  (mitochondria)
   Genes: ACSL4 or ACSL3 or ACSL1

803. (reversible) (No1)
   0.0095785 prot_O60488 [extracellular] + pmet_HMR_1201_REV [mitochondria] => 5-oxo-12(S)-hydroxy-eicosa-(8E,10E,14Z)-trienoyl-CoA [mitochondria] + AMP [mitochondria] + PPi [mitochondria]
   Genes: ACSL4

804. (arm)
   5-oxo-12(S)-hydroxy-eicosa-(8E,10E,14Z)-trienoyl-CoA + AMP + PPi => pmet_HMR_1201  (mitochondria)
   Genes: ACSL4 or ACSL3 or ACSL1

805. (No1)
   0.00023148 prot_O60488 [extracellular] + pmet_HMR_1201 [mitochondria] => 6,7-dihydro-5-oxo-12-epi-LTB4 [mitochondria] + ATP [mitochondria] + CoA [mitochondria]
   Genes: ACSL4

806. (No2)
   0.00023148 prot_O95573 [extracellular] + pmet_HMR_1201 [mitochondria] => 6,7-dihydro-5-oxo-12-epi-LTB4 [mitochondria] + ATP [mitochondria] + CoA [mitochondria]
   Genes: ACSL3

807. (No3)
   0.00023148 prot_P33121 [extracellular] + pmet_HMR_1201 [mitochondria] => 6,7-dihydro-5-oxo-12-epi-LTB4 [mitochondria] + ATP [mitochondria] + CoA [mitochondria]
   Genes: ACSL1

808. (arm)
   5-oxo-12(S)-hydroxy-eicosa-(8E,10E,14Z)-trienoyl-CoA + O2 => pmet_HMR_1204  (mitochondria)
   Genes: ACOX3 or ACOX1

809. (No1)
   12.8601 prot_O15254 [extracellular] + pmet_HMR_1204 [mitochondria] => 5-oxo-12(S)-hydroxy-eicosa-(2E,8E,10E,14Z)-tetraenoyl-CoA [mitochondria] + H2O2 [mitochondria]
   Genes: ACOX3

810. (No1)
   5-oxo-12(S)-hydroxy-eicosa-(2E,8E,10E,14Z)-tetraenoyl-CoA [mitochondria] + H2O [mitochondria] + 4.9017e-08 prot_P30084 [extracellular] + 4.9017e-08 prot_P40939 [extracellular] + 4.9017e-08 prot_Q08426 [extracellular] => 3(S),12(S)-dihydroxy-5-oxo-eicosa-(8E,10E,14Z)-trienoyl-CoA [mitochondria]
   Genes: HADHA and EHHADH and ECHS1

811. (No1)
   3(S),12(S)-dihydroxy-5-oxo-eicosa-(8E,10E,14Z)-trienoyl-CoA [mitochondria] + NAD+ [mitochondria] + 1.5288e-07 prot_P40939 [extracellular] + 1.5288e-07 prot_Q16836 [extracellular] + 1.5288e-07 prot_Q99714 [extracellular] => 3,5-dioxo-12(S)-hydroxy-eicosa-(8E,10E,14Z)-trienoyl-CoA [mitochondria] + H+ [mitochondria] + NADH [mitochondria]
   Genes: HSD17B10 and HADHA and HADH

812. (No1)
   3,5-dioxo-12(S)-hydroxy-eicosa-(8E,10E,14Z)-trienoyl-CoA [mitochondria] + CoA [mitochondria] + 1.8769e-05 prot_P40939 [extracellular] + 1.8769e-05 prot_P42765 [extracellular] + 1.8769e-05 prot_P55084 [extracellular] => 3-oxo-10(S)-hydroxy-octadeca-(6E,8E,12Z)-trienoyl-CoA [mitochondria] + acetyl-CoA [mitochondria]
   Genes: HADHA and HADHB and ACAA2

813. (arm)
   3-oxo-10(S)-hydroxy-octadeca-(6E,8E,12Z)-trienoyl-CoA + H2O => pmet_HMR_1212  (mitochondria)
   Genes: ACOT7 or ACOT2 or ACOT1

814. (No1)
   8.4175e-07 prot_O00154 [extracellular] + pmet_HMR_1212 [mitochondria] => 3-oxo-10(S)-hydroxy-octadeca-(6E,8E,12Z)-trienoate [mitochondria] + CoA [mitochondria] + H+ [mitochondria]
   Genes: ACOT7

815. (No2)
   8.4175e-07 prot_P49753 [extracellular] + pmet_HMR_1212 [mitochondria] => 3-oxo-10(S)-hydroxy-octadeca-(6E,8E,12Z)-trienoate [mitochondria] + CoA [mitochondria] + H+ [mitochondria]
   Genes: ACOT2

816. (No3)
   8.4175e-07 prot_Q86TX2 [extracellular] + pmet_HMR_1212 [mitochondria] => 3-oxo-10(S)-hydroxy-octadeca-(6E,8E,12Z)-trienoate [mitochondria] + CoA [mitochondria] + H+ [mitochondria]
   Genes: ACOT1

817. (No2)
   12.8601 prot_Q15067 [extracellular] + pmet_HMR_1204 [mitochondria] => 5-oxo-12(S)-hydroxy-eicosa-(2E,8E,10E,14Z)-tetraenoyl-CoA [mitochondria] + H2O2 [mitochondria]
   Genes: ACOX1

818. (reversible) (No2)
   0.0095785 prot_O95573 [extracellular] + pmet_HMR_1201_REV [mitochondria] => 5-oxo-12(S)-hydroxy-eicosa-(8E,10E,14Z)-trienoyl-CoA [mitochondria] + AMP [mitochondria] + PPi [mitochondria]
   Genes: ACSL3

819. (reversible) (No3)
   0.0095785 prot_P33121 [extracellular] + pmet_HMR_1201_REV [mitochondria] => 5-oxo-12(S)-hydroxy-eicosa-(8E,10E,14Z)-trienoyl-CoA [mitochondria] + AMP [mitochondria] + PPi [mitochondria]
   Genes: ACSL1

820. (No2)
   2.1786e-05 prot_Q7Z449 [extracellular] + pmet_HMR_1194 [mitochondria] => 6,7-dihydro-5-oxo-12-epi-LTB4 [mitochondria] + NADP+ [mitochondria]
   Genes: CYP2U1

821. (No3)
   2.1786e-05 prot_Q96SQ9 [extracellular] + pmet_HMR_1194 [mitochondria] => 6,7-dihydro-5-oxo-12-epi-LTB4 [mitochondria] + NADP+ [mitochondria]
   Genes: CYP2S1

822. (reversible) (No2)
   1.1431e-06 prot_P16152 [extracellular] + pmet_HMR_1191_REV [mitochondria] => 5-oxo-(6E)-12-epi-LTB4 [mitochondria] + H+ [mitochondria] + NADPH [mitochondria]
   Genes: CBR1

823. (reversible) (No3)
   1.1431e-06 prot_O75828 [extracellular] + pmet_HMR_1191_REV [mitochondria] => 5-oxo-(6E)-12-epi-LTB4 [mitochondria] + H+ [mitochondria] + NADPH [mitochondria]
   Genes: CBR3

824. (No2)
   1.5518e-06 prot_P16152 [extracellular] + pmet_HMR_1191 [mitochondria] => 6-trans-12-epi-LTB4 [mitochondria] + NADP+ [mitochondria]
   Genes: CBR1

825. (No3)
   1.5518e-06 prot_O75828 [extracellular] + pmet_HMR_1191 [mitochondria] => 6-trans-12-epi-LTB4 [mitochondria] + NADP+ [mitochondria]
   Genes: CBR3

826. (arm)
   5-oxo-(6E)-12-epi-LTB4 + H+ + NADPH => pmet_HMR_1192  (peroxisome)
   Genes: DHRS4 or CBR1 or CBR3

827. (No1)
   1.5518e-06 prot_Q9BTZ2 [extracellular] + pmet_HMR_1192 [peroxisome] => 6-trans-12-epi-LTB4 [peroxisome] + NADP+ [peroxisome]
   Genes: DHRS4

828. (reversible) (arm)
   6-trans-12-epi-LTB4 + NADP+ => pmet_HMR_1192_REV  (peroxisome)
   Genes: DHRS4 or CBR1 or CBR3

829. (reversible) (No1)
   1.1431e-06 prot_Q9BTZ2 [extracellular] + pmet_HMR_1192_REV [peroxisome] => 5-oxo-(6E)-12-epi-LTB4 [peroxisome] + H+ [peroxisome] + NADPH [peroxisome]
   Genes: DHRS4

830. (arm)
   5-oxo-(6E)-12-epi-LTB4 + H+ + NADPH => pmet_HMR_1196  (peroxisome)
   Genes: CYP1B1 or CYP2U1 or CYP2S1 or CYP3A7-CYP3A51P

831. (No1)
   2.1786e-05 prot_Q16678 [extracellular] + pmet_HMR_1196 [peroxisome] => 6,7-dihydro-5-oxo-12-epi-LTB4 [peroxisome] + NADP+ [peroxisome]
   Genes: CYP1B1

832. (reversible) (arm)
   6,7-dihydro-5-oxo-12-epi-LTB4 + NADP+ => pmet_HMR_1196_REV  (peroxisome)
   Genes: CYP1B1 or CYP2U1 or CYP2S1 or CYP3A7-CYP3A51P

833. (reversible) (No1)
   2.2694e-06 prot_Q16678 [extracellular] + pmet_HMR_1196_REV [peroxisome] => 5-oxo-(6E)-12-epi-LTB4 [peroxisome] + H+ [peroxisome] + NADPH [peroxisome]
   Genes: CYP1B1

834. (reversible) (No2)
   2.2694e-06 prot_Q7Z449 [extracellular] + pmet_HMR_1196_REV [peroxisome] => 5-oxo-(6E)-12-epi-LTB4 [peroxisome] + H+ [peroxisome] + NADPH [peroxisome]
   Genes: CYP2U1

835. (reversible) (No3)
   2.2694e-06 prot_Q96SQ9 [extracellular] + pmet_HMR_1196_REV [peroxisome] => 5-oxo-(6E)-12-epi-LTB4 [peroxisome] + H+ [peroxisome] + NADPH [peroxisome]
   Genes: CYP2S1

836. (reversible) (arm)
   6,7-dihydro-5-oxo-12-epi-LTB4 + ATP + CoA => pmet_HMR_1203_REV  (peroxisome)
   Genes: ACSL4 or ACSL3 or ACSL1

837. (reversible) (No1)
   0.0095785 prot_O60488 [extracellular] + pmet_HMR_1203_REV [peroxisome] => 5-oxo-12(S)-hydroxy-eicosa-(8E,10E,14Z)-trienoyl-CoA [peroxisome] + AMP [peroxisome] + PPi [peroxisome]
   Genes: ACSL4

838. (arm)
   5-oxo-12(S)-hydroxy-eicosa-(8E,10E,14Z)-trienoyl-CoA + AMP + PPi => pmet_HMR_1203  (peroxisome)
   Genes: ACSL4 or ACSL3 or ACSL1

839. (No1)
   0.00023148 prot_O60488 [extracellular] + pmet_HMR_1203 [peroxisome] => 6,7-dihydro-5-oxo-12-epi-LTB4 [peroxisome] + ATP [peroxisome] + CoA [peroxisome]
   Genes: ACSL4

840. (No2)
   0.00023148 prot_O95573 [extracellular] + pmet_HMR_1203 [peroxisome] => 6,7-dihydro-5-oxo-12-epi-LTB4 [peroxisome] + ATP [peroxisome] + CoA [peroxisome]
   Genes: ACSL3

841. (No3)
   0.00023148 prot_P33121 [extracellular] + pmet_HMR_1203 [peroxisome] => 6,7-dihydro-5-oxo-12-epi-LTB4 [peroxisome] + ATP [peroxisome] + CoA [peroxisome]
   Genes: ACSL1

842. (arm)
   5-oxo-12(S)-hydroxy-eicosa-(8E,10E,14Z)-trienoyl-CoA + O2 => pmet_HMR_1205  (peroxisome)
   Genes: ACOX3 or ACOX1

843. (No1)
   12.8601 prot_O15254 [extracellular] + pmet_HMR_1205 [peroxisome] => 5-oxo-12(S)-hydroxy-eicosa-(2E,8E,10E,14Z)-tetraenoyl-CoA [peroxisome] + H2O2 [peroxisome]
   Genes: ACOX3

844. (No1)
   5-oxo-12(S)-hydroxy-eicosa-(2E,8E,10E,14Z)-tetraenoyl-CoA [peroxisome] + H2O [peroxisome] + 1.5288e-07 prot_P40939 [extracellular] + 1.5288e-07 prot_Q08426 [extracellular] + 1.5288e-07 prot_O75521 [extracellular] + 1.5288e-07 prot_P42126 [extracellular] => 3(S),12(S)-dihydroxy-5-oxo-eicosa-(8E,10E,14Z)-trienoyl-CoA [peroxisome]
   Genes: HADHA and EHHADH and ECI1 and ECI2

845. (No1)
   3(S),12(S)-dihydroxy-5-oxo-eicosa-(8E,10E,14Z)-trienoyl-CoA [peroxisome] + NAD+ [peroxisome] + 1.5288e-07 prot_Q08426 [extracellular] + 1.5288e-07 prot_P09110 [extracellular] + 1.5288e-07 prot_P51659 [extracellular] => 3,5-dioxo-12(S)-hydroxy-eicosa-(8E,10E,14Z)-trienoyl-CoA [peroxisome] + H+ [peroxisome] + NADH [peroxisome]
   Genes: ACAA1 and EHHADH and HSD17B4

846. (No1)
   3,5-dioxo-12(S)-hydroxy-eicosa-(8E,10E,14Z)-trienoyl-CoA [peroxisome] + CoA [peroxisome] + 1.8769e-05 prot_P09110 [extracellular] + 1.8769e-05 prot_Q9ULV0 [extracellular] => 3-oxo-10(S)-hydroxy-octadeca-(6E,8E,12Z)-trienoyl-CoA [peroxisome] + acetyl-CoA [peroxisome]
   Genes: ACAA1 and MYO5B

847. (arm)
   3-oxo-10(S)-hydroxy-octadeca-(6E,8E,12Z)-trienoyl-CoA + H2O => pmet_HMR_1213  (peroxisome)
   Genes: ACOT7 or ACOT2 or ACOT1

848. (No1)
   8.4175e-07 prot_O00154 [extracellular] + pmet_HMR_1213 [peroxisome] => 3-oxo-10(S)-hydroxy-octadeca-(6E,8E,12Z)-trienoate [peroxisome] + CoA [peroxisome] + H+ [peroxisome]
   Genes: ACOT7

849. (No2)
   8.4175e-07 prot_P49753 [extracellular] + pmet_HMR_1213 [peroxisome] => 3-oxo-10(S)-hydroxy-octadeca-(6E,8E,12Z)-trienoate [peroxisome] + CoA [peroxisome] + H+ [peroxisome]
   Genes: ACOT2

850. (No3)
   8.4175e-07 prot_Q86TX2 [extracellular] + pmet_HMR_1213 [peroxisome] => 3-oxo-10(S)-hydroxy-octadeca-(6E,8E,12Z)-trienoate [peroxisome] + CoA [peroxisome] + H+ [peroxisome]
   Genes: ACOT1

851. (No2)
   12.8601 prot_Q15067 [extracellular] + pmet_HMR_1205 [peroxisome] => 5-oxo-12(S)-hydroxy-eicosa-(2E,8E,10E,14Z)-tetraenoyl-CoA [peroxisome] + H2O2 [peroxisome]
   Genes: ACOX1

852. (reversible) (No2)
   0.0095785 prot_O95573 [extracellular] + pmet_HMR_1203_REV [peroxisome] => 5-oxo-12(S)-hydroxy-eicosa-(8E,10E,14Z)-trienoyl-CoA [peroxisome] + AMP [peroxisome] + PPi [peroxisome]
   Genes: ACSL3

853. (reversible) (No3)
   0.0095785 prot_P33121 [extracellular] + pmet_HMR_1203_REV [peroxisome] => 5-oxo-12(S)-hydroxy-eicosa-(8E,10E,14Z)-trienoyl-CoA [peroxisome] + AMP [peroxisome] + PPi [peroxisome]
   Genes: ACSL1

854. (No2)
   2.1786e-05 prot_Q7Z449 [extracellular] + pmet_HMR_1196 [peroxisome] => 6,7-dihydro-5-oxo-12-epi-LTB4 [peroxisome] + NADP+ [peroxisome]
   Genes: CYP2U1

855. (No3)
   2.1786e-05 prot_Q96SQ9 [extracellular] + pmet_HMR_1196 [peroxisome] => 6,7-dihydro-5-oxo-12-epi-LTB4 [peroxisome] + NADP+ [peroxisome]
   Genes: CYP2S1

856. (reversible) (No2)
   1.1431e-06 prot_P16152 [extracellular] + pmet_HMR_1192_REV [peroxisome] => 5-oxo-(6E)-12-epi-LTB4 [peroxisome] + H+ [peroxisome] + NADPH [peroxisome]
   Genes: CBR1

857. (reversible) (No3)
   1.1431e-06 prot_O75828 [extracellular] + pmet_HMR_1192_REV [peroxisome] => 5-oxo-(6E)-12-epi-LTB4 [peroxisome] + H+ [peroxisome] + NADPH [peroxisome]
   Genes: CBR3

858. (No2)
   1.5518e-06 prot_P16152 [extracellular] + pmet_HMR_1192 [peroxisome] => 6-trans-12-epi-LTB4 [peroxisome] + NADP+ [peroxisome]
   Genes: CBR1

859. (No3)
   1.5518e-06 prot_O75828 [extracellular] + pmet_HMR_1192 [peroxisome] => 6-trans-12-epi-LTB4 [peroxisome] + NADP+ [peroxisome]
   Genes: CBR3

860. (arm)
   5-oxo-(6E)-12-epi-LTB4 + H+ + NADPH => pmet_HMR_1195  (endoplasmic reticulum)
   Genes: CYP1B1 or CYP2U1 or CYP2S1 or CYP3A7-CYP3A51P

861. (No1)
   2.1786e-05 prot_Q16678 [extracellular] + pmet_HMR_1195 [endoplasmic reticulum] => 6,7-dihydro-5-oxo-12-epi-LTB4 [endoplasmic reticulum] + NADP+ [endoplasmic reticulum]
   Genes: CYP1B1

862. (reversible) (arm)
   6,7-dihydro-5-oxo-12-epi-LTB4 + NADP+ => pmet_HMR_1195_REV  (endoplasmic reticulum)
   Genes: CYP1B1 or CYP2U1 or CYP2S1 or CYP3A7-CYP3A51P

863. (reversible) (No1)
   2.2694e-06 prot_Q16678 [extracellular] + pmet_HMR_1195_REV [endoplasmic reticulum] => 5-oxo-(6E)-12-epi-LTB4 [endoplasmic reticulum] + H+ [endoplasmic reticulum] + NADPH [endoplasmic reticulum]
   Genes: CYP1B1

864. (reversible) (No2)
   2.2694e-06 prot_Q7Z449 [extracellular] + pmet_HMR_1195_REV [endoplasmic reticulum] => 5-oxo-(6E)-12-epi-LTB4 [endoplasmic reticulum] + H+ [endoplasmic reticulum] + NADPH [endoplasmic reticulum]
   Genes: CYP2U1

865. (reversible) (No3)
   2.2694e-06 prot_Q96SQ9 [extracellular] + pmet_HMR_1195_REV [endoplasmic reticulum] => 5-oxo-(6E)-12-epi-LTB4 [endoplasmic reticulum] + H+ [endoplasmic reticulum] + NADPH [endoplasmic reticulum]
   Genes: CYP2S1

866. (reversible) (arm)
   6,7-dihydro-5-oxo-12-epi-LTB4 + ATP + CoA => pmet_HMR_1202_REV  (endoplasmic reticulum)
   Genes: ACSL4 or ACSL3 or ACSL1

867. (reversible) (No1)
   0.0095785 prot_O60488 [extracellular] + pmet_HMR_1202_REV [endoplasmic reticulum] => 5-oxo-12(S)-hydroxy-eicosa-(8E,10E,14Z)-trienoyl-CoA [endoplasmic reticulum] + AMP [endoplasmic reticulum] + PPi [endoplasmic reticulum]
   Genes: ACSL4

868. (arm)
   5-oxo-12(S)-hydroxy-eicosa-(8E,10E,14Z)-trienoyl-CoA + AMP + PPi => pmet_HMR_1202  (endoplasmic reticulum)
   Genes: ACSL4 or ACSL3 or ACSL1

869. (No1)
   0.00023148 prot_O60488 [extracellular] + pmet_HMR_1202 [endoplasmic reticulum] => 6,7-dihydro-5-oxo-12-epi-LTB4 [endoplasmic reticulum] + ATP [endoplasmic reticulum] + CoA [endoplasmic reticulum]
   Genes: ACSL4

870. (No2)
   0.00023148 prot_O95573 [extracellular] + pmet_HMR_1202 [endoplasmic reticulum] => 6,7-dihydro-5-oxo-12-epi-LTB4 [endoplasmic reticulum] + ATP [endoplasmic reticulum] + CoA [endoplasmic reticulum]
   Genes: ACSL3

871. (No3)
   0.00023148 prot_P33121 [extracellular] + pmet_HMR_1202 [endoplasmic reticulum] => 6,7-dihydro-5-oxo-12-epi-LTB4 [endoplasmic reticulum] + ATP [endoplasmic reticulum] + CoA [endoplasmic reticulum]
   Genes: ACSL1

872. (reversible) (No2)
   0.0095785 prot_O95573 [extracellular] + pmet_HMR_1202_REV [endoplasmic reticulum] => 5-oxo-12(S)-hydroxy-eicosa-(8E,10E,14Z)-trienoyl-CoA [endoplasmic reticulum] + AMP [endoplasmic reticulum] + PPi [endoplasmic reticulum]
   Genes: ACSL3

873. (reversible) (No3)
   0.0095785 prot_P33121 [extracellular] + pmet_HMR_1202_REV [endoplasmic reticulum] => 5-oxo-12(S)-hydroxy-eicosa-(8E,10E,14Z)-trienoyl-CoA [endoplasmic reticulum] + AMP [endoplasmic reticulum] + PPi [endoplasmic reticulum]
   Genes: ACSL1

874. (No2)
   2.1786e-05 prot_Q7Z449 [extracellular] + pmet_HMR_1195 [endoplasmic reticulum] => 6,7-dihydro-5-oxo-12-epi-LTB4 [endoplasmic reticulum] + NADP+ [endoplasmic reticulum]
   Genes: CYP2U1

875. (No3)
   2.1786e-05 prot_Q96SQ9 [extracellular] + pmet_HMR_1195 [endoplasmic reticulum] => 6,7-dihydro-5-oxo-12-epi-LTB4 [endoplasmic reticulum] + NADP+ [endoplasmic reticulum]
   Genes: CYP2S1

876. (arm)
   10,11-dihydro-LTB4-CoA + AMP + PPi => pmet_HMR_1265  (endoplasmic reticulum)
   Genes: ACSL4 or ACSL3 or ACSL1

877. (No1)
   0.00023148 prot_O60488 [extracellular] + pmet_HMR_1265 [endoplasmic reticulum] => 10,11-dihydro-LTB4 [endoplasmic reticulum] + ATP [endoplasmic reticulum] + CoA [endoplasmic reticulum]
   Genes: ACSL4

878. (reversible) (arm)
   10,11-dihydro-LTB4 + ATP + CoA => pmet_HMR_1265_REV  (endoplasmic reticulum)
   Genes: ACSL4 or ACSL3 or ACSL1

879. (reversible) (No1)
   0.0095785 prot_O60488 [extracellular] + pmet_HMR_1265_REV [endoplasmic reticulum] => 10,11-dihydro-LTB4-CoA [endoplasmic reticulum] + AMP [endoplasmic reticulum] + PPi [endoplasmic reticulum]
   Genes: ACSL4

880. (reversible) (No2)
   0.0095785 prot_O95573 [extracellular] + pmet_HMR_1265_REV [endoplasmic reticulum] => 10,11-dihydro-LTB4-CoA [endoplasmic reticulum] + AMP [endoplasmic reticulum] + PPi [endoplasmic reticulum]
   Genes: ACSL3

881. (reversible) (No3)
   0.0095785 prot_P33121 [extracellular] + pmet_HMR_1265_REV [endoplasmic reticulum] => 10,11-dihydro-LTB4-CoA [endoplasmic reticulum] + AMP [endoplasmic reticulum] + PPi [endoplasmic reticulum]
   Genes: ACSL1

882. (No2)
   0.00023148 prot_O95573 [extracellular] + pmet_HMR_1265 [endoplasmic reticulum] => 10,11-dihydro-LTB4 [endoplasmic reticulum] + ATP [endoplasmic reticulum] + CoA [endoplasmic reticulum]
   Genes: ACSL3

883. (No3)
   0.00023148 prot_P33121 [extracellular] + pmet_HMR_1265 [endoplasmic reticulum] => 10,11-dihydro-LTB4 [endoplasmic reticulum] + ATP [endoplasmic reticulum] + CoA [endoplasmic reticulum]
   Genes: ACSL1